SRR9205990.asm1 (Gibbons-Lab/2021_microbiome_course_data): Cell Wall/Membrane/Envelope Metabolism
Organism: an organism or community that the file does not name
3 reactions and 3 genes.
The model file names no subsystems; reactions are grouped by the subsystem or pathway that their identifiers have in BiGG, VMH, KEGG or MetaCyc, so a group may be only a fragment of its pathway.

1. Myo-inositol 1-phosphatase (MI1PP_1)
   H2O + 1D-myo-Inositol 1-phosphate -> Myo-Inositol + Phosphate  (cytosol)
   Genes: k141_9_34

2. UDP-N-acetylglucosamine 1-carboxyvinyltransferase (UAGCVT_1)
   Phosphoenolpyruvate + UDP-N-acetyl-D-glucosamine -> Phosphate + UDP-N-acetyl-3-O-(1-carboxyvinyl)-D-glucosamine  (cytosol)
   Genes: k141_59_99

3. UDP-N-acetylglucosamine-N-acetylmuramyl-(pentapeptide)pyrophosphoryl-undecaprenol N-acetylglucosamine transferase (UAGPT2_1)
   Undecaprenyl-diphospho-N-acetylmuramoyl-L-alanyl-gamma-D-glutamyl-L-lysyl-D-alanyl-D-alanine + UDP-N-acetyl-D-glucosamine <-> Undecaprenyl-diphospho-N-acetylmuramoyl-(N-acetylglucosamine)-L-alanyl-gamma-D-glutamyl-L-lysyl-D-alanyl-D-alanine + UDP + H+  (cytosol)
   Genes: k141_58_41

Genes: k141_9_34, k141_59_99, k141_58_41